A KEGG organism pathway
Organism: Neisseria animaloris (Prokaryotes > Bacteria > Betaproteobacteria > Neisseria) (part 6 of 6)
Derived from the reference map by orthology, which does not show that the pathway is active here.

Further reactions:
7,8-Diaminononanoate <=> 8-Amino-7-(carboxyamino)nonanoate. 7,8-Diaminononanoate + CO2 <=> 8-Amino-7-(carboxyamino)nonanoate (R12933, EC 6.3.3.3). Catalysed by dethiobiotin synthetase: bioD.
Biotin <=> Biotinyl-5'-AMP. ATP + Biotin <=> Diphosphate + Biotinyl-5'-AMP (R01074, EC 6.3.4.15). Catalysed by biotin---[acetyl-CoA-carboxylase] ligase / type III pantothenate kinase: birA.
Biotinyl-5'-AMP <=> Holo-[carboxylase]. Biotinyl-5'-AMP + Apo-[carboxylase] <=> AMP + Holo-[carboxylase] (R05145, EC 6.3.4.15). Catalysed by biotin---[acetyl-CoA-carboxylase] ligase / type III pantothenate kinase: birA.
(S)-Ureidoglycine <=> (S)-Ureidoglycolate. (S)-Ureidoglycine + H2O <=> (S)-Ureidoglycolate + Ammonia (R05554, EC 3.5.3.26). Catalysed by (S)-ureidoglycine aminohydrolase: ylbA (NCTC12227_00791).
HCO3- <=> CO2. HCO3- + H+ <=> CO2 + H2O (R10092, EC 4.2.1.1). Catalysed by carbonic anhydrase: NCTC12227_01848.
Tetrahydrobiopterin <=> 7,8-Dihydrobiopterin. Tetrahydrobiopterin + NADP+ <=> 7,8-Dihydrobiopterin + NADPH + H+ (R11765, EC 1.5.1.3). Catalysed by dihydrofolate reductase: folA.
Reduced FMN <=> FMN. Reduced FMN + NADP+ <=> FMN + NADPH + H+ (R05706, EC 1.5.1.38, 1.5.1.39). Catalysed by FMN reductase (NADPH): frp (NCTC12227_01744); FMN reductase [NAD(P)H]: nfrA2.
Reduced FMN <=> Prenylated FMNH2. Dimethylallyl phosphate + Reduced FMN <=> Prenylated FMNH2 + Orthophosphate (R11225, EC 2.5.1.129). Catalysed by flavin prenyltransferase: NCTC12227_00611.
S-(Hydroxymethyl)glutathione <=> S-Formylglutathione. S-(Hydroxymethyl)glutathione + NAD+ <=> S-Formylglutathione + NADH + H+ (R06983, EC 1.1.1.284). Catalysed by S-(hydroxymethyl)glutathione dehydrogenase / alcohol dehydrogenase: adhC.
S-Formylglutathione <=> Formate. S-Formylglutathione + H2O <=> Formate + Glutathione (R00527, EC 3.1.2.12). Catalysed by S-formylglutathione hydrolase: yeiG (NCTC12227_01174).
Molybdoenzyme molybdenum cofactor <=> Guanylyl molybdenum cofactor. Molybdoenzyme molybdenum cofactor + GTP <=> Guanylyl molybdenum cofactor + Diphosphate (R11581, EC 2.7.7.77). Catalysed by molybdenum cofactor guanylyltransferase: mobA (NCTC12227_00631).
5-Oxoproline <=> L-Glutamate. ATP + 5-Oxoproline + 2 H2O <=> ADP + Orthophosphate + L-Glutamate (R00251, EC 3.5.2.9). Catalysed by 5-oxoprolinase (ATP-hydrolysing) subunit B: kipI (NCTC12227_00381); 5-oxoprolinase (ATP-hydrolysing) subunit C: NCTC12227_00380.
Propanoate <=> Propanoyl phosphate. ATP + Propanoate <=> ADP + Propanoyl phosphate (R01353, EC 2.7.2.1). Catalysed by acetate kinase: ackA.
myo-Inositol 4-phosphate <=> myo-Inositol. myo-Inositol 4-phosphate + H2O <=> myo-Inositol + Orthophosphate (R01186, EC 3.1.3.25). Catalysed by myo-inositol-1(or 4)-monophosphatase: suhB_1, suhB_2.
Glycerone <=> Glycerol. Glycerol + NAD+ <=> Glycerone + NADH + H+ (R01034, EC 1.1.1.6). Catalysed by glycerol dehydrogenase: gldA (NCTC12227_00685).
4-Aminobutyraldehyde <=> 4-Aminobutanoate. 4-Aminobutyraldehyde + NADP+ + H2O <=> 4-Aminobutanoate + NADPH + H+ (R01986, EC 1.2.1.3). Catalysed by aldehyde dehydrogenase (NAD+): aldA_1.
4-Aminobutyraldehyde <=> 4-Aminobutanoate. 4-Aminobutyraldehyde + NAD+ + H2O <=> 4-Aminobutanoate + NADH + H+ (R02549, EC 1.2.1.3). Catalysed by aldehyde dehydrogenase (NAD+): aldA_1.
Spermidine <=> 1,3-Diaminopropane + 4-Aminobutyraldehyde. Spermidine + Oxygen + H2O <=> 1,3-Diaminopropane + 4-Aminobutyraldehyde + Hydrogen peroxide (R01914, EC 1.5.99.6). Catalysed by spermidine dehydrogenase: NCTC12227_00500.
Spermidine <=> 1,3-Diaminopropane + 4-Aminobutyraldehyde. Spermidine + Acceptor + H2O <=> 1,3-Diaminopropane + 4-Aminobutyraldehyde + Reduced acceptor (R01915, EC 1.5.99.6). Catalysed by spermidine dehydrogenase: NCTC12227_00500.
3,4-Dihydroxymandelaldehyde <=> 3,4-Dihydroxyphenylethyleneglycol. 3,4-Dihydroxyphenylethyleneglycol + NAD+ <=> 3,4-Dihydroxymandelaldehyde + NADH + H+ (R04880, EC 1.1.1.1). Catalysed by S-(hydroxymethyl)glutathione dehydrogenase / alcohol dehydrogenase: adhC; acetaldehyde dehydrogenase / alcohol dehydrogenase: aldA_2; alcohol dehydrogenase, propanol-preferring: adhA_1; alcohol dehydrogenase: adhB_2 (NCTC12227_01437).
Creatinine <=> Creatine. Creatinine + H2O <=> Creatine (R01884, EC 3.5.2.10). Catalysed by creatinine amidohydrolase: crnA (NCTC12227_01829).
L-Glutamate 5-semialdehyde <=> L-Glutamate. L-Glutamate 5-semialdehyde + NAD+ + H2O <=> L-Glutamate + NADH + H+ (R00245, EC 1.2.1.88). Catalysed by RHH-type transcriptional regulator, proline utilization regulon repressor / proline dehydrogenase / delta 1-pyrroline-5-carboxylate dehydrogenase: putA.
sn-Glycerol 3-phosphate <=> Glycerone phosphate. sn-Glycerol 3-phosphate + NAD+ <=> Glycerone phosphate + NADH + H+ (R00842, EC 1.1.1.94). Catalysed by glycerol-3-phosphate dehydrogenase (NAD(P)+): gpsA (NCTC12227_00130).
sn-Glycerol 3-phosphate <=> Glycerone phosphate. sn-Glycerol 3-phosphate + NADP+ <=> Glycerone phosphate + NADPH + H+ (R00844, EC 1.1.1.94). Catalysed by glycerol-3-phosphate dehydrogenase (NAD(P)+): gpsA.
sn-Glycerol 3-phosphate <=> Glycerone phosphate. sn-Glycerol 3-phosphate + FAD <=> Glycerone phosphate + FADH2 (R00848, EC 1.1.5.3). Catalysed by glycerol-3-phosphate dehydrogenase: glpD (NCTC12227_01672).
sn-Glycerol 3-phosphate <=> 1-Acyl-sn-glycerol 3-phosphate. Acyl phosphate + sn-Glycerol 3-phosphate <=> 1-Acyl-sn-glycerol 3-phosphate + Orthophosphate (R12241, EC 2.3.1.275). Catalysed by acyl phosphate:glycerol-3-phosphate acyltransferase: plsY (NCTC12227_00613).
1-Organyl-2-lyso-sn-glycero-3-phosphocholine <=> 1-Radyl-2-acyl-sn-glycero-3-phosphocholine. 1-Radyl-2-acyl-sn-glycero-3-phosphocholine + H2O <=> 1-Organyl-2-lyso-sn-glycero-3-phosphocholine + Carboxylate (R07387, EC 3.1.1.4). Catalysed by phospholipase A1/A2: NCTC12227_01181.
1,2-Diacyl-sn-glycerol <=> Phosphatidate. ATP + 1,2-Diacyl-sn-glycerol <=> ADP + Phosphatidate (R02240, EC 2.7.1.107). Catalysed by diacylglycerol kinase (ATP): dgkA_1 (NCTC12227_00703), dgkA_2 (NCTC12227_00704).
Globotriaosylceramide <=> Globoside. H2O + Globoside <=> N-Acetyl-D-galactosamine + Globotriaosylceramide (R05963, EC 3.2.1.52). Catalysed by hexosaminidase: strH.
GM3 <=> GM2. GM2 + H2O <=> GM3 + N-Acetyl-D-galactosamine (R06004, EC 3.2.1.52). Catalysed by hexosaminidase: strH.
CDP-diacylglycerol <=> Phosphatidylglycerophosphate. CDP-diacylglycerol + sn-Glycerol 3-phosphate <=> CMP + Phosphatidylglycerophosphate (R01801, EC 2.7.8.5). Catalysed by CDP-diacylglycerol---glycerol-3-phosphate 3-phosphatidyltransferase: pgsA (NCTC12227_01594).
Phosphatidylglycerophosphate <=> Phosphatidylglycerol. Phosphatidylglycerophosphate + H2O <=> Phosphatidylglycerol + Orthophosphate (R02029, EC 3.1.3.27). Catalysed by phosphatidylglycerophosphatase A: pgpA (NCTC12227_01480).
Cardiolipin <=> Phosphatidylglycerol. 2 Phosphatidylglycerol <=> Cardiolipin + Glycerol (R07390, EC 2.7.8.-). Catalysed by cardiolipin synthase A/B: cls (NCTC12227_00499).
Cardiolipin <=> Phosphatidylglycerol. Phosphatidylglycerol + Phosphatidylethanolamine <=> Cardiolipin + Ethanolamine (R11062, EC 2.7.8.-). Catalysed by cardiolipin synthase C: ybhO (NCTC12227_01445).
D-Glucose 6-phosphate <=> D-Glucose. ATP + D-Glucose <=> ADP + D-Glucose 6-phosphate (R00299, EC 2.7.1.2). Catalysed by glucokinase: glk.
D-Glucose 6-phosphate <=> D-Fructose 6-phosphate (R00771, EC 5.3.1.9). Catalysed by glucose-6-phosphate isomerase: pgi2, pgi1.
Lactosylceramide sulfate <=> Gangliotriaosylceramide-II3 sulfate. Gangliotriaosylceramide-II3 sulfate + H2O <=> Lactosylceramide sulfate + N-Acetyl-D-galactosamine (R12963, EC 3.2.1.52). Catalysed by hexosaminidase: strH.
Glutathione <=> Cys-Gly. Glutathione + H2O <=> Cys-Gly + L-Glutamate (R00494, EC 3.4.19.13). Catalysed by gamma-glutamyltranspeptidase / glutathione hydrolase: ggt (NCTC12227_01979).
Cys-Gly <=> Glycine + L-Cysteine. Cys-Gly + H2O <=> L-Cysteine + Glycine (R00899, EC 3.4.11.1, 3.4.11.2). Catalysed by leucyl aminopeptidase: pepA (NCTC12227_00453); aminopeptidase N: pepN (NCTC12227_00136).
Glutathione <=> (5-L-Glutamyl)-L-amino acid. Glutathione + L-Amino acid <=> Cys-Gly + (5-L-Glutamyl)-L-amino acid (R01262, EC 2.3.2.2). Catalysed by gamma-glutamyltranspeptidase / glutathione hydrolase: ggt.
Glutathione <=> R-S-Glutathione. RX + Glutathione <=> Halide + R-S-Glutathione (R03522, EC 2.5.1.18). Catalysed by glutathione S-transferase: NCTC12227_00296, NCTC12227_00510, gst (NCTC12227_00979), yfcG (NCTC12227_01159), gstB (NCTC12227_01415).
R-S-Glutathione <=> R-S-Cysteinylglycine. R-S-Glutathione + H2O <=> R-S-Cysteinylglycine + L-Glutamate (R03916, EC 2.3.2.2). Catalysed by gamma-glutamyltranspeptidase / glutathione hydrolase: ggt.
R-S-Cysteinylglycine <=> S-Substituted L-cysteine. R-S-Cysteinylglycine + H2O <=> S-Substituted L-cysteine + Glycine (R04951, EC 3.4.11.1, 3.4.11.2). Catalysed by leucyl aminopeptidase: pepA; aminopeptidase N: pepN.
Glutathione disulfide <=> Glutathione. Hydrogen peroxide + 2 Glutathione <=> Glutathione disulfide + 2 H2O (R00274, EC 1.11.1.9). Catalysed by glutathione peroxidase: gpxA (NCTC12227_01420).
Glutathione disulfide <=> Glutathione. 2 Glutathione + ROOH <=> Glutathione disulfide + H2O + ROH (R12578, EC 1.11.1.27). Catalysed by glutathione-dependent peroxiredoxin: NCTC12227_00200.
Nitroalkane <=> Nitrite. Ethylnitronate + Oxygen + Reduced FMN <=> Acetaldehyde + Nitrite + FMN + H2O (R00025, EC 1.13.12.16). Catalysed by nitronate monooxygenase: NCTC12227_00403, NCTC12227_01279.
Peptide <=> L-Proline. Peptide + H2O <=> L-Proline + Peptide (R00135, EC 3.4.11.5). Catalysed by proline iminopeptidase: pip (NCTC12227_00622).
4-Hydroxy-2-oxoglutarate <=> Glyoxylate. 4-Hydroxy-2-oxoglutarate <=> Pyruvate + Glyoxylate (R00470, EC 4.1.3.42). Catalysed by 2-dehydro-3-deoxyphosphogluconate aldolase / (4S)-4-hydroxy-2-oxoglutarate aldolase: eda.
L-Asparagine <=> L-Aspartate. L-Asparagine + H2O <=> L-Aspartate + Ammonia (R00485, EC 3.5.1.1). Catalysed by L-asparaginase: ansA (NCTC12227_01201).
ITP <=> IMP. ITP + H2O <=> IMP + Diphosphate (R00720, EC 3.6.1.66). Catalysed by XTP/dITP diphosphohydrolase: NCTC12227_01450.
ITP <=> IDP. ATP + IDP <=> ADP + ITP (R00722, EC 2.7.4.6). Catalysed by nucleoside-diphosphate kinase: ndk.
Ethanol <=> Acetaldehyde. Ethanol + NADP+ <=> Acetaldehyde + NADPH + H+ (R00746, EC 1.1.1.2). Catalysed by alcohol/geraniol dehydrogenase (NADP+): adhA_2 (NCTC12227_00525).
Ethanol <=> Acetaldehyde. Ethanol + NAD+ <=> Acetaldehyde + NADH + H+ (R00754, EC 1.1.1.1). Catalysed by S-(hydroxymethyl)glutathione dehydrogenase / alcohol dehydrogenase: adhC; acetaldehyde dehydrogenase / alcohol dehydrogenase: aldA_2; alcohol dehydrogenase, propanol-preferring: adhA_1; alcohol dehydrogenase: adhB_2.
D-Ribose <=> D-Ribose 5-phosphate. ATP + D-Ribose <=> ADP + D-Ribose 5-phosphate (R01051, EC 2.7.1.15). Catalysed by ribokinase: rbsK_1 (NCTC12227_01417).
ADP-ribose <=> D-Ribose 5-phosphate. ADP-ribose + H2O <=> AMP + D-Ribose 5-phosphate (R01054, EC 3.6.1.13, 3.6.1.-). Catalysed by ADP-ribose diphosphatase: nudF (NCTC12227_00914).
Butanal <=> Butanoyl-CoA. Butanal + CoA + NAD+ <=> Butanoyl-CoA + NADH + H+ (R01172, EC 1.2.1.10). Catalysed by acetaldehyde dehydrogenase / alcohol dehydrogenase: aldA_2.
Acyl-[acyl-carrier protein] <=> trans-2,3-Dehydroacyl-[acyl-carrier protein]. Acyl-[acyl-carrier protein] + NADP+ <=> trans-2,3-Dehydroacyl-[acyl-carrier protein] + NADPH + H+ (R01404, EC 1.3.1.10). Catalysed by enoyl-[acyl-carrier protein] reductase I: fabI.
Deoxycytidine <=> dCMP. dCMP + H2O <=> Deoxycytidine + Orthophosphate (R01664, EC 3.1.3.5). Catalysed by 5'/3'-nucleotidase: surE; 5'-nucleotidase / UDP-sugar diphosphatase: ushA.
Butanoic acid <=> Butanoyl-CoA. Butanoyl-CoA + Acetate <=> Butanoic acid + Acetyl-CoA (R01179, EC 2.8.3.8). Catalysed by acetate CoA/acetoacetate CoA-transferase alpha subunit: atoD; acetate CoA/acetoacetate CoA-transferase beta subunit: atoA.
Pyridoxal <=> Pyridoxamine. Pyridoxamine + H2O + Oxygen <=> Pyridoxal + Ammonia + Hydrogen peroxide (R01710, EC 1.4.3.5). Catalysed by pyridoxamine 5'-phosphate oxidase: pdxH.
Pyridoxal <=> Pyridoxine. Pyridoxine + Oxygen <=> Pyridoxal + Hydrogen peroxide (R01711, EC 1.4.3.5). Catalysed by pyridoxamine 5'-phosphate oxidase: pdxH.
(R)-S-Lactoylglutathione <=> (R)-Lactate. (R)-S-Lactoylglutathione + H2O <=> Glutathione + (R)-Lactate (R01736, EC 3.1.2.6). Catalysed by hydroxyacylglutathione hydrolase: NCTC12227_00179, golB (NCTC12227_00714).
2-Keto-D-gluconic acid <=> D-Gluconic acid. D-Gluconic acid + FAD <=> 2-Keto-D-gluconic acid + FADH2 (R01741, EC 1.1.99.3). Catalysed by gluconate 2-dehydrogenase (acceptor) , cytochrome c subunit: adhB_1 (NCTC12227_01125).
O-Acetyl-L-homoserine <=> L-Homoserine. Acetyl-CoA + L-Homoserine <=> CoA + O-Acetyl-L-homoserine (R01776, EC 2.3.1.31). Catalysed by homoserine O-acetyltransferase/O-succinyltransferase: metX.
O-Acetyl-L-homoserine <=> L-Homocysteine. O-Acetyl-L-homoserine + Thiosulfate + Thioredoxin + H+ <=> L-Homocysteine + Sulfite + Thioredoxin disulfide + Acetate (R02026). Catalysed by cystathionine gamma-synthase: metC.
Imidazole-4-acetaldehyde <=> Imidazole-4-acetate. Imidazole-4-acetaldehyde + NAD+ + H2O <=> Imidazole-4-acetate + NADH + H+ (R04065, EC 1.2.1.3). Catalysed by aldehyde dehydrogenase (NAD+): aldA_1.
(S)-Lactaldehyde <=> Methylglyoxal. (S)-Lactaldehyde + NAD+ <=> Methylglyoxal + NADH + H+ (R10715, EC 1.1.1.6). Catalysed by glycerol dehydrogenase: gldA.
Arachidonate <=> Phosphatidylcholine. Phosphatidylcholine + H2O <=> 1-Acyl-sn-glycero-3-phosphocholine + Arachidonate (R01317, EC 3.1.1.4). Catalysed by phospholipase A1/A2: NCTC12227_01181.
Nicotinamide-beta-riboside <=> Nicotinamide D-ribonucleotide. Nicotinamide D-ribonucleotide + H2O <=> Nicotinamide-beta-riboside + Orthophosphate (R02323, EC 3.1.3.5). Catalysed by 5'/3'-nucleotidase: surE; 5'-nucleotidase / UDP-sugar diphosphatase: ushA.
Nicotinamide D-ribonucleotide <=> NAD+. ATP + Nicotinamide D-ribonucleotide <=> Diphosphate + NAD+ (R00137, EC 2.7.7.18). Catalysed by nicotinate-nucleotide adenylyltransferase: nadD.
Nicotinamide D-ribonucleotide <=> Nicotinate D-ribonucleotide. Nicotinamide D-ribonucleotide + H2O <=> Nicotinate D-ribonucleotide + Ammonia (R02322, EC 3.5.1.42). Catalysed by nicotinamide-nucleotide amidase: ygaD (NCTC12227_01928).
Deoxyuridine <=> dUMP. dUMP + H2O <=> Deoxyuridine + Orthophosphate (R02102, EC 3.1.3.5). Catalysed by 5'/3'-nucleotidase: surE; 5'-nucleotidase / UDP-sugar diphosphatase: ushA.
(R)-S-Lactoylglutathione <=> Methylglyoxal. (R)-S-Lactoylglutathione <=> Glutathione + Methylglyoxal (R02530, EC 4.4.1.5). Catalysed by lactoylglutathione lyase: gloA (NCTC12227_00531).
beta-D-Fructose 6-phosphate <=> alpha-D-Glucose 6-phosphate. alpha-D-Glucose 6-phosphate <=> beta-D-Fructose 6-phosphate (R02740, EC 5.3.1.9). Catalysed by glucose-6-phosphate isomerase: pgi2, pgi1.
2-Deoxy-D-ribose 5-phosphate <=> D-Glyceraldehyde 3-phosphate. 2-Deoxy-D-ribose 5-phosphate <=> D-Glyceraldehyde 3-phosphate + Acetaldehyde (R01066, EC 4.1.2.4). Catalysed by deoxyribose-phosphate aldolase: deoC1 (NCTC12227_01315).
2-Deoxy-D-ribose 5-phosphate <=> Deoxyribose. 2-Deoxy-D-ribose 5-phosphate + ADP <=> Deoxyribose + ATP (R02750, EC 2.7.1.15). Catalysed by ribokinase: rbsK_1.
3-Oxoacyl-[acyl-carrier protein] <=> (3R)-3-Hydroxyacyl-[acyl-carrier protein]. (3R)-3-Hydroxyacyl-[acyl-carrier protein] + NADP+ <=> 3-Oxoacyl-[acyl-carrier protein] + NADPH + H+ (R02767, EC 1.1.1.100). Catalysed by 3-oxoacyl-[acyl-carrier protein] reductase: fabG_1, fabG-1, fabG_3.
(3R)-3-Hydroxyacyl-[acyl-carrier protein] <=> trans-2,3-Dehydroacyl-[acyl-carrier protein]. (3R)-3-Hydroxyacyl-[acyl-carrier protein] <=> trans-2,3-Dehydroacyl-[acyl-carrier protein] + H2O (R10208, EC 4.2.1.59). Catalysed by 3-hydroxyacyl-[acyl-carrier-protein] dehydratase: fabZ.
UDP-N-acetylmuramoyl-L-alanine <=> UDP-N-acetylmuramoyl-L-alanyl-D-glutamate. ATP + UDP-N-acetylmuramoyl-L-alanine + D-Glutamate <=> ADP + Orthophosphate + UDP-N-acetylmuramoyl-L-alanyl-D-glutamate (R02783, EC 6.3.2.9). Catalysed by UDP-N-acetylmuramoylalanine--D-glutamate ligase: murD (NCTC12227_02079).
UDP-N-acetylmuramoyl-L-alanyl-gamma-D-glutamyl-L-lysine <=> UDPMurNAc(oyl-L-Ala-D-gamma-Glu-L-Lys-D-Ala-D-Ala). ATP + UDP-N-acetylmuramoyl-L-alanyl-gamma-D-glutamyl-L-lysine + D-Alanyl-D-alanine <=> ADP + Orthophosphate + UDPMurNAc(oyl-L-Ala-D-gamma-Glu-L-Lys-D-Ala-D-Ala) (R04573, EC 6.3.2.10). Catalysed by UDP-N-acetylmuramoyl-tripeptide--D-alanyl-D-alanine ligase: murF.
UDPMurNAc(oyl-L-Ala-D-gamma-Glu-L-Lys-D-Ala-D-Ala) <=> MurAc(oyl-L-Ala-D-gamma-Glu-L-Lys-D-Ala-D-Ala)-diphospho-undecaprenol. UDPMurNAc(oyl-L-Ala-D-gamma-Glu-L-Lys-D-Ala-D-Ala) + di-trans,poly-cis-Undecaprenyl phosphate <=> UMP + MurAc(oyl-L-Ala-D-gamma-Glu-L-Lys-D-Ala-D-Ala)-diphospho-undecaprenol (R05629, EC 2.7.8.13). Catalysed by phospho-N-acetylmuramoyl-pentapeptide-transferase: mraY.
MurAc(oyl-L-Ala-D-gamma-Glu-L-Lys-D-Ala-D-Ala)-diphospho-undecaprenol <=> Undecaprenyl-diphospho-N-acetylmuramoyl-(N-acetylglucosamine)-L-alanyl-gamma-D-glutamyl-L-lysyl-D-alanyl-D-alanine. MurAc(oyl-L-Ala-D-gamma-Glu-L-Lys-D-Ala-D-Ala)-diphospho-undecaprenol + UDP-N-acetyl-alpha-D-glucosamine <=> Undecaprenyl-diphospho-N-acetylmuramoyl-(N-acetylglucosamine)-L-alanyl-gamma-D-glutamyl-L-lysyl-D-alanyl-D-alanine + UDP (R05662, EC 2.4.1.227). Catalysed by UDP-N-acetylglucosamine--N-acetylmuramyl-(pentapeptide) pyrophosphoryl-undecaprenol N-acetylglucosamine transferase: murG.
XTP <=> Xanthosine 5'-phosphate. XTP + H2O <=> Xanthosine 5'-phosphate + Diphosphate (R02720, EC 3.6.1.66). Catalysed by XTP/dITP diphosphohydrolase: NCTC12227_01450.
Pantetheine <=> Pantetheine 4'-phosphate. ATP + Pantetheine <=> ADP + Pantetheine 4'-phosphate (R02971, EC 2.7.1.33). Catalysed by biotin---[acetyl-CoA-carboxylase] ligase / type III pantothenate kinase: birA.
UDP-N-acetylmuramoyl-L-alanine <=> UDP-N-acetylmuramate. ATP + UDP-N-acetylmuramate + L-Alanine <=> ADP + Orthophosphate + UDP-N-acetylmuramoyl-L-alanine (R03193, EC 6.3.2.8). Catalysed by UDP-N-acetylmuramate--alanine ligase: murC (NCTC12227_02083).
O-Acetyl-L-homoserine <=> L-Cystathionine. O-Acetyl-L-homoserine + L-Cysteine <=> L-Cystathionine + Acetate (R03217, EC 2.5.1.48). Catalysed by cystathionine gamma-synthase: metC.
4-Trimethylammoniobutanal <=> 4-Trimethylammoniobutanoate. 4-Trimethylammoniobutanal + NAD+ + H2O <=> 4-Trimethylammoniobutanoate + NADH + H+ (R03283, EC 1.2.1.3). Catalysed by aldehyde dehydrogenase (NAD+): aldA_1.
3-Hydroxyphenylacetate <=> 3,4-Dihydroxyphenylacetate. 3-Hydroxyphenylacetate + Oxygen + NADH + H+ <=> 3,4-Dihydroxyphenylacetate + NAD+ + H2O (R03299, EC 1.14.14.9). Catalysed by flavin reductase (NADH): hpaC.
3'-AMP <=> Adenosine. 3'-AMP + H2O <=> Adenosine + Orthophosphate (R01562, EC 3.1.3.6). Catalysed by 5'/3'-nucleotidase: surE.
3'-UMP <=> Uridine. 3'-UMP + H2O <=> Uridine + Orthophosphate (R01877, EC 3.1.3.6). Catalysed by 5'/3'-nucleotidase: surE.
Carbamate <=> Carbamoyl phosphate. ATP + Carbamate <=> ADP + Carbamoyl phosphate (R01395, EC 2.7.2.2, 6.3.5.5). Catalysed by carbamate kinase: arcC1_1, arcC1_2; carbamoyl-phosphate synthase large subunit: carB; carbamoyl-phosphate synthase small subunit: carA.
Linoleate <=> Phosphatidylcholine. Phosphatidylcholine + H2O <=> 1-Acyl-sn-glycero-3-phosphocholine + Linoleate (R07064, EC 3.1.1.4). Catalysed by phospholipase A1/A2: NCTC12227_01181.
Glutaminyl-tRNA <=> L-Glutamine. ATP + L-Glutamine + tRNA(Gln) <=> AMP + Diphosphate + Glutaminyl-tRNA (R03652, EC 6.1.1.18). Catalysed by glutaminyl-tRNA synthetase: glnS (NCTC12227_00511).
Phylloquinone <=> Phylloquinol. Phylloquinone + NADH + H+ <=> Phylloquinol + NAD+ (R03816, EC 1.6.5.2). Catalysed by NAD(P)H dehydrogenase (quinone): wrbA.
Glutaminyl-tRNA <=> L-Glutamyl-tRNA(Gln). Glutaminyl-tRNA + L-Glutamate + Orthophosphate + ADP <=> L-Glutamyl-tRNA(Gln) + L-Glutamine + ATP + H2O (R03905, EC 6.3.5.7). Catalysed by aspartyl-tRNA(Asn)/glutamyl-tRNA(Gln) amidotransferase subunit A: gatA (NCTC12227_00860); aspartyl-tRNA(Asn)/glutamyl-tRNA(Gln) amidotransferase subunit B: gatB (NCTC12227_00854); aspartyl-tRNA(Asn)/glutamyl-tRNA(Gln) amidotransferase subunit C: gatC (NCTC12227_00861).
3'-CMP <=> Cytidine. 3'-CMP + H2O <=> Cytidine + Orthophosphate (R02370, EC 3.1.3.6). Catalysed by 5'/3'-nucleotidase: surE.
Globoside <=> alpha-D-Galactosyl-(1->4)-beta-D-galactosyl-(1->4)-beta-D-glucosyl-(1<->1)-ceramide. alpha-D-Galactosyl-(1->4)-beta-D-galactosyl-(1->4)-beta-D-glucosyl-(1<->1)-ceramide + N-Acetyl-D-galactosamine <=> Globoside + H2O (R04184, EC 3.2.1.52). Catalysed by hexosaminidase: strH.
N-Acetyl-D-galactosaminyl-(N-acetylneuraminyl)-D-galactosyl-D-glucosylceramide <=> GM3. N-Acetyl-D-galactosaminyl-(N-acetylneuraminyl)-D-galactosyl-D-glucosylceramide + H2O <=> GM3 + N-Acetyl-D-galactosamine (R04586, EC 3.2.1.52). Catalysed by hexosaminidase: strH.
5-Hydroxyindoleacetaldehyde <=> 5-Hydroxyindoleacetate. 5-Hydroxyindoleacetaldehyde + NAD+ + H2O <=> 5-Hydroxyindoleacetate + H+ + NADH (R04903, EC 1.2.1.3). Catalysed by aldehyde dehydrogenase (NAD+): aldA_1.
L-Selenocysteine <=> L-Selenocystathionine. O-Phosphorylhomoserine + L-Selenocysteine <=> L-Selenocystathionine + Orthophosphate (R04944, EC 2.5.1.48). Catalysed by cystathionine gamma-synthase: metC.
Selenohomocysteine <=> L-Selenomethionine. Selenohomocysteine + 5-Methyltetrahydropteroyltri-L-glutamate <=> L-Selenomethionine + Tetrahydropteroyltri-L-glutamate (R09365, EC 2.1.1.14). Catalysed by 5-methyltetrahydropteroyltriglutamate--homocysteine methyltransferase: metE.
L-Selenomethionine <=> Selenomethionyl-tRNA(Met). ATP + L-Selenomethionine + tRNA(Met) <=> AMP + Diphosphate + Selenomethionyl-tRNA(Met) (R04773, EC 6.1.1.10). Catalysed by methionyl-tRNA synthetase: metG (NCTC12227_01952).
L-Selenocysteine <=> L-Selenocystathionine. O-Succinyl-L-homoserine + L-Selenocysteine <=> L-Selenocystathionine + Succinate (R04946, EC 2.5.1.48). Catalysed by cystathionine gamma-synthase: metC.
GA2 <=> Lactosylceramide. GA2 + H2O <=> Lactosylceramide + N-Acetyl-D-galactosamine (R03492, EC 3.2.1.52). Catalysed by hexosaminidase: strH.
Guanosine 3'-phosphate <=> Guanosine. Guanosine 3'-phosphate + H2O <=> Guanosine + Orthophosphate (R02148, EC 3.1.3.6). Catalysed by 5'/3'-nucleotidase: surE.
trans-3-Chloroacrylic acid <=> trans-3-Chloroallyl aldehyde. trans-3-Chloroallyl aldehyde + H2O <=> trans-3-Chloroacrylic acid + 2 H+ (R05237, EC 1.2.1.3). Catalysed by aldehyde dehydrogenase (NAD+): aldA_1.
trans-3-Chloroallyl aldehyde <=> trans-3-Chloro-2-propene-1-ol. trans-3-Chloro-2-propene-1-ol + NAD+ <=> trans-3-Chloroallyl aldehyde + NADH + H+ (R05233, EC 1.1.1.1). Catalysed by S-(hydroxymethyl)glutathione dehydrogenase / alcohol dehydrogenase: adhC; acetaldehyde dehydrogenase / alcohol dehydrogenase: aldA_2; alcohol dehydrogenase, propanol-preferring: adhA_1; alcohol dehydrogenase: adhB_2.
cis-3-Chloroacrylic acid <=> cis-3-Chloroallyl aldehyde. cis-3-Chloroallyl aldehyde + H2O <=> cis-3-Chloroacrylic acid + 2 H+ (R05238, EC 1.2.1.3). Catalysed by aldehyde dehydrogenase (NAD+): aldA_1.
cis-3-Chloroallyl aldehyde <=> cis-3-Chloro-2-propene-1-ol. cis-3-Chloro-2-propene-1-ol + NAD+ <=> cis-3-Chloroallyl aldehyde + NADH + H+ (R05234, EC 1.1.1.1). Catalysed by S-(hydroxymethyl)glutathione dehydrogenase / alcohol dehydrogenase: adhC; acetaldehyde dehydrogenase / alcohol dehydrogenase: aldA_2; alcohol dehydrogenase, propanol-preferring: adhA_1; alcohol dehydrogenase: adhB_2.
Chloroacetic acid <=> Chloroacetaldehyde. Chloroacetaldehyde + NAD+ + H2O <=> Chloroacetic acid + NADH + H+ (R05286, EC 1.2.1.3). Catalysed by aldehyde dehydrogenase (NAD+): aldA_1.
1-(1-Alkenyl)-sn-glycero-3-phosphoethanolamine <=> O-1-Alk-1-enyl-2-acyl-sn-glycero-3-phosphoethanolamine. O-1-Alk-1-enyl-2-acyl-sn-glycero-3-phosphoethanolamine + H2O <=> 1-(1-Alkenyl)-sn-glycero-3-phosphoethanolamine + Carboxylate (R07379, EC 3.1.1.4). Catalysed by phospholipase A1/A2: NCTC12227_01181.
Ethanol <=> Acetaldehyde. Ethanol + Ubiquinone <=> Acetaldehyde + Ubiquinol (R09479, EC 1.1.5.5). Catalysed by alcohol dehydrogenase (quinone), cytochrome c subunit: adhB_1.
FADH2 <=> FAD. FADH2 + NAD+ <=> FAD + NADH + H+ (R09748, EC 1.5.1.36). Catalysed by flavin reductase (NADH): hpaC.
Reduced riboflavin <=> Riboflavin. Reduced riboflavin + NAD+ <=> Riboflavin + NADH + H+ (R09750, EC 1.5.1.36). Catalysed by flavin reductase (NADH): hpaC.
Propane-1,2-diol <=> Hydroxyacetone. Propane-1,2-diol + NAD+ <=> Hydroxyacetone + NADH + H+ (R10717, EC 1.1.1.6). Catalysed by glycerol dehydrogenase: gldA.
L-Allothreonine <=> L-2-Amino-3-oxobutanoic acid. L-Allothreonine + NADP+ <=> L-2-Amino-3-oxobutanoic acid + NADPH + H+ (R10851, EC 1.1.1.381). Catalysed by 3-hydroxy acid dehydrogenase / malonic semialdehyde reductase: ydfG.
(S)-2-Aminobutanoate <=> 2-Oxobutanoate. (S)-2-Aminobutanoate + 2-Oxoglutarate <=> 2-Oxobutanoate + L-Glutamate (R10991, EC 2.6.1.42). Catalysed by branched-chain amino acid aminotransferase: ilvE.
(S)-2-Aminobutanoate <=> gamma-L-Glutamyl-L-2-aminobutyrate. ATP + L-Glutamate + (S)-2-Aminobutanoate <=> ADP + Orthophosphate + gamma-L-Glutamyl-L-2-aminobutyrate (R10993, EC 6.3.2.2). Catalysed by glutamate---cysteine ligase: NCTC12227_00915.
gamma-L-Glutamyl-L-2-aminobutyrate <=> Ophthalmate. ATP + gamma-L-Glutamyl-L-2-aminobutyrate + Glycine <=> ADP + Orthophosphate + Ophthalmate (R10994, EC 6.3.2.3). Catalysed by glutathione synthase: gshB.
H. pylori KDO2-lipid IVA <=> Stearoyl-KDO2-lipid IVA. Octadecanoyl-[acyl-carrier protein] + H. pylori KDO2-lipid IVA <=> Stearoyl-KDO2-lipid IVA + Acyl-carrier protein (R12193, EC 2.3.1.-). Catalysed by Kdo2-lipid IVA lauroyltransferase/acyltransferase: htrB_1, htrB_2.
Acyl-[acyl-carrier protein] <=> Acyl phosphate. Acyl-[acyl-carrier protein] + Orthophosphate <=> Acyl phosphate + Acyl-carrier protein (R12240, EC 2.3.1.274). Catalysed by phosphate acyltransferase: plsX (NCTC12227_00282).
Acyl-[acyl-carrier protein] + Malonyl-[acyl-carrier protein] <=> 3-Oxoacyl-[acyl-carrier protein] + CO2 + Acyl-carrier protein (R02768, EC 2.3.1.179, 2.3.1.41). Catalysed by 3-oxoacyl-[acyl-carrier-protein] synthase I: fabF2_2; 3-oxoacyl-[acyl-carrier-protein] synthase II: fabF, fabF2_1.

Other genes on the map:
NCTC12227_01619: cbb3-type cytochrome c oxidase subunit I [K00404; EC 7.1.1.9]
NCTC12227_01618: cbb3-type cytochrome c oxidase subunit II [K00405]
ccoP2 (NCTC12227_01616): cytochrome C oxidase, subunit III [K00406]
NCTC12227_01617: Cb-type cytochrome c oxidase subunit IV [K00407]
petA (NCTC12227_02141): PetA [K00411; EC 7.1.1.8]
petB (NCTC12227_02142): cytochrome B [K00412]
petC (NCTC12227_02143): protein PetC [K00413]
atpB (NCTC12227_01862): ATP synthase F0F1 subunit A [K02108]
atpF (NCTC12227_01860): ATP synthase F0F1 subunit B [K02109]
atpE (NCTC12227_01861): ATP synthase subunit C [K02110]
atpA (NCTC12227_01858): ATP synthase F0F1 subunit alpha [K02111; EC 7.1.2.2, 7.2.2.1]
atpD (NCTC12227_01856): ATP synthase F0F1 subunit beta [K02112; EC 7.1.2.2, 7.2.2.1]
atpH (NCTC12227_01859): ATP synthase F0F1 subunit delta [K02113]
atpC (NCTC12227_01855): ATP synthase F0F1 subunit epsilon [K02114]
atpG (NCTC12227_01857): ATP synthase subunit gamma [K02115]
rfaC (NCTC12227_02004): lipopolysaccharide heptosyltransferase I [K02841; EC 2.4.99.23]
rfaF (NCTC12227_01087): ADP-heptose--LPS heptosyltransferase II [K02843; EC 2.4.99.24]
rfaQ (NCTC12227_02138): Lipopolysaccharide core heptosyltransferase rfaQ [K02849; EC 2.4.99.25]
penA_2 (NCTC12227_02071): penicillin-binding protein 2 [K03587; EC 3.4.16.4]
mtgA (NCTC12227_00059): monofunctional biosynthetic peptidoglycan transglycosylase [K03814; EC 2.4.99.28]
ndh (NCTC12227_00297): NADH dehydrogenase [K03885; EC 1.6.5.9]
mrcA (NCTC12227_00067): protein PonA [K05366; EC 2.4.99.28, 3.4.16.4]
penA_1 (NCTC12227_00865): penicillin-binding protein 2 [K05515; EC 3.4.16.4]
dacC (NCTC12227_01396): Penicillin-binding protein [K07258; EC 3.4.16.4]
yihS (NCTC12227_01058): Uncharacterized sugar isomerase yihS [K18479; EC 5.3.1.31]

This pathway is Metabolic pathways - Neisseria animaloris.
KEGG pathway nani01100

Modules complete in this genome:
Valine/isoleucine biosynthesis, pyruvate => valine / 2-oxobutanoate => isoleucine (M00019)
Cysteine biosynthesis, serine => cysteine (M00021)
Shikimate pathway, phosphoenolpyruvate + erythrose-4P => chorismate (M00022)
Tryptophan biosynthesis, chorismate => tryptophan (M00023)
Phenylalanine biosynthesis, chorismate => phenylpyruvate => phenylalanine (M00024)
Tyrosine biosynthesis, chorismate => HPP => tyrosine (M00025)
Tetrahydrofolate biosynthesis, GTP => THF (M00126)
Fumarate reductase, prokaryotes (M00150)
Histidine biosynthesis, PRPP => histidine (M00026)
Ornithine biosynthesis, glutamate => ornithine (M00028)
De novo purine biosynthesis, PRPP + glutamine => IMP (M00048)
Adenine ribonucleotide biosynthesis, IMP => ADP,ATP (M00049)
Guanine ribonucleotide biosynthesis, IMP => GDP,GTP (M00050)
De novo pyrimidine biosynthesis, glutamine (+ PRPP) => UMP (M00051)
Pyrimidine ribonucleotide biosynthesis, UMP => UDP/UTP,CDP/CTP (M00052)
Cytochrome c oxidase, cbb3-type (M00156)
Deoxyribonucleotide biosynthesis, ADP/GDP/CDP/UDP => dATP/dGTP/dCTP/dUTP (M00053)
beta-Oxidation, acyl-CoA synthesis (M00086)
CMP-KDO biosynthesis, ribulose-5P => CMP-KDO (M00063)
ADP-LDmanHep biosynthesis, sedoheptulose-7P => ADP-LDmanHep (M00064)
C1-unit interconversion, prokaryotes (M00140)
NADH:quinone oxidoreductase, prokaryotes (M00144)
Succinate dehydrogenase, prokaryotes (M00149)
Citrate cycle, first carbon oxidation, oxaloacetate => 2-oxoglutarate (M00010)
Citrate cycle, second carbon oxidation, 2-oxoglutarate => oxaloacetate (M00011)
Glyoxylate cycle (M00012)
Glycolysis, core module involving three-carbon compounds (M00002)
Pentose phosphate pathway (Pentose phosphate cycle) (M00004)
PRPP biosynthesis, ribose-5P => PRPP (M00005)
Pentose phosphate pathway, oxidative phase, glucose-6P => ribulose-5P (M00006)
Glutathione biosynthesis, glutamate => glutathione (M00118)
Pentose phosphate pathway, non-oxidative phase, fructose-6P => ribose-5P (M00007)
Entner-Doudoroff pathway, glucose-6P => glyceraldehyde-3P + pyruvate (M00008)
Citrate cycle (TCA cycle, Krebs cycle) (M00009)
Proline biosynthesis, glutamate => proline (M00015)
Lysine biosynthesis, succinyl-DAP pathway, aspartate => lysine (M00016)
Threonine biosynthesis, aspartate => homoserine => threonine (M00018)
Coenzyme A biosynthesis, pantothenate => CoA (M00120)
Heme biosynthesis, plants and bacteria, glutamate => heme (M00121)
Biotin biosynthesis, pimeloyl-ACP/CoA => biotin (M00123)
Cytochrome bc1 complex respiratory unit (M00151)
UDP-Glc biosynthesis, Glc => UDP-Glc (M00549)
Glycine cleavage system (M00621)
Isoleucine biosynthesis, threonine => 2-oxobutanoate => isoleucine (M00570)
Pimeloyl-ACP biosynthesis, BioC-BioH pathway, malonyl-ACP => pimeloyl-ACP (M00572)
F-type ATPase, prokaryotes and chloroplasts (M00157)
Phosphate acetyltransferase-acetate kinase pathway, acetyl-CoA => acetate (M00579)
Leucine biosynthesis, 2-oxoisovalerate => 2-oxoisocaproate (M00432)
Fatty acid biosynthesis, initiation (M00082)
Fatty acid biosynthesis, elongation (M00083)
CAM (Crassulacean acid metabolism), dark (M00168)
Pyruvate oxidation, pyruvate => acetyl-CoA (M00307)
Phosphatidylethanolamine (PE) biosynthesis, PA => PS => PE (M00093)
Arginine biosynthesis, ornithine => arginine (M00844)
Siroheme biosynthesis, glutamyl-tRNA => siroheme (M00846)
dTDP-L-Rha biosynthesis, Glc-1P => dTDP-L-Rha (M00793)
Lipoic acid biosynthesis, plants and bacteria, octanoyl-ACP => dihydrolipoyl-E2/H (M00881)
Molybdenum cofactor biosynthesis, GTP => molybdenum cofactor (M00880)
Pyrimidine deoxyribonucleotide biosynthesis, UDP => dTTP (M00938)
Proline degradation, proline => glutamate (M00970)
UDP-GlcNAc biosynthesis, prokaryotes, Fru-6P => UDP-GlcNAc (M00909)
UDP-MurNAc biosynthesis, Fru-6P => UDP-MurNAc (M00995)
PreQ1 biosynthesis, GTP => 7-Aminomethyl-7-deazaguanine (M00988)
UDP-MurNAc biosynthesis, anhMurNAc => UDP-MurNAc (M00996)

Related pathways:
Glycolysis / Gluconeogenesis; Citrate cycle (TCA cycle); Pentose phosphate pathway; Pentose and glucuronate interconversions; Fructose and mannose metabolism; Galactose metabolism; Ascorbate and aldarate metabolism; Fatty acid biosynthesis; Fatty acid degradation; Ubiquinone and other terpenoid-quinone biosynthesis; Oxidative phosphorylation; Arginine biosynthesis; Purine metabolism; Pyrimidine metabolism; Alanine, aspartate and glutamate metabolism; Glycine, serine and threonine metabolism; Monobactam biosynthesis; Cysteine and methionine metabolism; Valine, leucine and isoleucine degradation; Valine, leucine and isoleucine biosynthesis; Lysine biosynthesis; Lysine degradation; Arginine and proline metabolism; Carbapenem biosynthesis; Histidine metabolism; Tyrosine metabolism; Phenylalanine metabolism; Benzoate degradation; Tryptophan metabolism; Phenylalanine, tyrosine and tryptophan biosynthesis; Novobiocin biosynthesis; beta-Alanine metabolism; Taurine and hypotaurine metabolism; Selenocompound metabolism; Cyanoamino acid metabolism; D-Amino acid metabolism; Glutathione metabolism; Starch and sucrose metabolism; Other glycan degradation; Amino sugar and nucleotide sugar metabolism; Streptomycin biosynthesis; Polyketide sugar unit biosynthesis; Acarbose and validamycin biosynthesis; Lipopolysaccharide biosynthesis; O-Antigen nucleotide sugar biosynthesis; Exopolysaccharide biosynthesis; Peptidoglycan biosynthesis; Teichoic acid biosynthesis; Glycerolipid metabolism; Inositol phosphate metabolism; Glycerophospholipid metabolism; Ether lipid metabolism; alpha-Linolenic acid metabolism; Sphingolipid metabolism; Pyruvate metabolism; Chloroalkane and chloroalkene degradation; Naphthalene degradation; Aminobenzoate degradation; Glyoxylate and dicarboxylate metabolism; Propanoate metabolism; Butanoate metabolism; C5-Branched dibasic acid metabolism; One carbon pool by folate; Methane metabolism; Carbon fixation by Calvin cycle; Other carbon fixation pathways; Thiamine metabolism; Riboflavin metabolism; Vitamin B6 metabolism; Nicotinate and nicotinamide metabolism; Pantothenate and CoA biosynthesis; Biotin metabolism; Lipoic acid metabolism; Folate biosynthesis; Porphyrin metabolism; Terpenoid backbone biosynthesis; Carotenoid biosynthesis; Pinene, camphor and geraniol degradation; Nitrogen metabolism; Sulfur metabolism; Biosynthesis of various plant secondary metabolites
